superpathway of adenosylcobalamin salvage from cobinamide I in an organism or community that the file does not name
Subsystem of bin_126 (David-Lee86/min-com-choc), a genome-scale metabolic model of an organism or community that the file does not name. It holds 5 reactions and 6 genes.

reaction | equation | compartment | EC | gene rule | PMID
DMBPPRIBOSYLTRANS-RXN: Nicotinate-nucleotide:dimethylbenzimidazole | β-nicotinate D-ribonucleotide + 5,6-dimethylbenzimidazole => α-ribazole 5'-phosphate + nicotinate + H+ | cytosol | - | bin_126_contig5_79620_80669_+ | -
COBALAMIN5PSYN-RXN: CobS | adenosylcobinamide-GDP + α-ribazole 5'-phosphate => adenosylcobalamin 5'-phosphate + GMP + H+ | cytosol | - | (bin_126_contig5_80666_80917_+) or (bin_126_contig5_80965_81705_+) | -
RXN-8770: CobC | adenosylcobalamin 5'-phosphate + H2O => adenosylcobalamin + phosphate | cytosol | - | (bin_126_contig5_86401_87015_-) or (bin_126_contig2_27034_27729_-) | -
COBINAMIDEKIN-RXN: Adenosyl cobinamide kinase | adenosylcobinamide + ATP => H+ + adenosyl-cobinamide phosphate + ADP | cytosol | - | bin_126_contig5_78909_79574_- | -
COBINPGUANYLYLTRANS-RXN: Adenosyl cobinamide phosphate guanyltransferase | H+ + adenosyl-cobinamide phosphate + GTP => adenosylcobinamide-GDP + diphosphate | cytosol | - | bin_126_contig5_78909_79574_- | -

Genes: bin_126_contig5_80666_80917_+, bin_126_contig5_80965_81705_+, bin_126_contig5_79620_80669_+, bin_126_contig5_78909_79574_-, bin_126_contig5_86401_87015_-, bin_126_contig2_27034_27729_-